Purine and Pyrimidine Biosynthesis in an organism or community that the file does not name
Subsystem of ECslm656_new (zhangrizhao/-17849921-), a genome-scale metabolic model of an organism or community that the file does not name. It holds 18 reactions.
The model file names no subsystems; reactions are grouped by the subsystem or pathway that their identifiers have in BiGG, VMH, KEGG or MetaCyc, so a group may be only a fragment of its pathway.

1. Aspartate carbamoyltransferase (ASPCT), EC 2.1.3.2
   L-Threonine [cytosol] + Carbamoyl phosphate [cytosol] → Orotate [extracellular space]

2. Orotate phosphoribosyltransferase (ORPT), EC 2.4.2.10
   Orotidine 5'-phosphate [cytosol] ⇌ Orotate [extracellular space] + D-Ribose [cytosol]

3. Glutamine phosphoribosyldiphosphate amidotransferase (GLUPRT), EC 2.4.2.14
   L-Glutamine [extracellular space] + D-Ribose [cytosol] → L-Valine [periplasm] + 5-Phospho-beta-D-ribosylamine [cytosol]

4. Phosphoribosylglycinamide synthase (PRAGSr), EC 6.3.4.13
   Glycine [extracellular space] + 5-Phospho-beta-D-ribosylamine [cytosol] ⇌ N1-(5-Phospho-D-ribosyl)glycinamide [cytosol]

5. Phosphoribosylglycinamide formyltransferase (GARFT), EC 2.1.2.2
   10-Formyltetrahydrofolate + N1-(5-Phospho-D-ribosyl)glycinamide ⇌ N2-Formyl-N1-(5-phospho-D-ribosyl)glycinamide + 5,6,7,8-Tetrahydrofolate  (cytosol)

6. Phosphoribosylaminoimidazolecarboxamide formyltransferase (AICART), EC 2.1.2.3
   10-Formyltetrahydrofolate + 5-Amino-1-(5-Phospho-D-ribosyl)imidazole-4-carboxamide ⇌ XTP + 5,6,7,8-Tetrahydrofolate  (cytosol)

7. Adenylosuccinate synthase (ADSS), EC 6.3.4.4
   L-Threonine + XTP → N6-(1,2-Dicarboxyethyl)-AMP  (cytosol)

8. Adenylsuccinate lyase (ADSL1r), EC 4.3.2.2
   N6-(1,2-Dicarboxyethyl)-AMP [cytosol] ⇌ Guanosine [extracellular space] + Fumarate [periplasm]

9. Adenylosuccinate lyase (ADSL2r), EC 4.3.2.2
   (S)-2-[5-Amino-1-(5-phospho-D-ribosyl)imidazole-4-carboxamido]succinate [cytosol] ⇌ 5-Amino-1-(5-Phospho-D-ribosyl)imidazole-4-carboxamide [cytosol] + Fumarate [periplasm]

10. GMP synthase (GMPS2), EC 6.3.5.2
   L-Glutamine [extracellular space] + XTP [cytosol] → L-Valine [periplasm] + Guanosine [extracellular space]

11. Phosphoribosylformylglycinamidine synthase (PRFGS), EC 6.3.5.3
   N2-Formyl-N1-(5-phospho-D-ribosyl)glycinamide [cytosol] + L-Glutamine [extracellular space] → 2-(Formamido)-N1-(5-phospho-D-ribosyl)acetamidine [cytosol] + L-Valine [periplasm]

12. Phosphoribosylaminoimidazole carboxylase (AIRC2), EC 6.3.4.18
   2-(Formamido)-N1-(5-phospho-D-ribosyl)acetamidine [cytosol] + CO2 [extracellular space] → 5-amino-1-(5-phospho-D-ribosyl)imidazole-4-carboxylate [cytosol]

13. Phosphoribosylaminoimidazolesuccinocarboxamide synthase (PRASCSi), EC 6.3.2.6
   5-amino-1-(5-phospho-D-ribosyl)imidazole-4-carboxylate + L-Threonine → (S)-2-[5-Amino-1-(5-phospho-D-ribosyl)imidazole-4-carboxamido]succinate  (cytosol)

14. GAR transformylase-T (GART), EC 2.1.2, 2.1.2.-
   CO2 [extracellular space] + N1-(5-Phospho-D-ribosyl)glycinamide [cytosol] → N2-Formyl-N1-(5-phospho-D-ribosyl)glycinamide [cytosol]

15. YUMP synthetase (YUMPS)
   D-Ribose + Ureidoacrylate peracid ⇌ Pseudouridine  (cytosol)

16. Orotidine-5'-phosphate decarboxylase (OMPDC), EC 4.1.1.23
   Orotidine 5'-phosphate [cytosol] → CO2 [extracellular space] + DUMP [periplasm]

17. CTP synthase (glutamine) (CTPS2), EC 6.3.4.2
   L-Glutamine [extracellular space] + DUMP [periplasm] → Deoxycytidine [periplasm] + L-Valine [periplasm]

18. Purine Nucleoside Phorphoramidase (PNSPA)
   GMP-N-?-(N-?-acetyl lysine methyl ester) 5'-phosphoramidate [cytosol] → Guanosine [extracellular space] + N-?-acetyl lysine methyl ester [cytosol]